Fatty acid ester pathway in Saccharomyces cerevisiae S288C
Subsystem of The Consensus Genome-Scale Metabolic Model of Yeast (uditakankananonononono/weird-11-ai-evolved-biofactories), a genome-scale metabolic model of Saccharomyces cerevisiae S288C. It holds 24 reactions and 24 genes.

- ethanol + hexanoyl-CoA <-> CoA + ethyl hexanoate in the mitochondrion. alcohol acyltransferase (hexanoyl-CoA) (EC 2.3.1.84), encoded by EHT1 or EEB1. added for FA ester pathways (PR #190)
- ethanol + octanoyl-CoA <-> CoA + ethyl octanoate in the mitochondrion. alcohol acyltransferase (octanoyl-CoA) (EC 2.3.1.84), encoded by EHT1 or EEB1. added for FA ester pathways (PR #190)
- ethanol + butanoyl-CoA <-> CoA + ethyl butanoate in the mitochondrion. alcohol acyltransferase (butyryl-CoA) (EC 2.3.1.84), encoded by EHT1 or EEB1. added for FA ester pathways (PR #190)
- acetyl-CoA + hexanol <-> CoA + hexyl acetate in the mitochondrion. alcohol acetyltransferase (hexanol) (EC 2.3.1.84), encoded by ATF2 or ATF1 or EAT1. added for FA ester pathways (PR #190)
- ethanol + decanoyl-CoA <-> CoA + ethyl decanoate in the mitochondrion. alcohol acyltransferase (decanoyl-CoA) (EC 2.3.1.84), encoded by EHT1 or EEB1. added for FA ester pathways (PR #190)
- acetyl-CoA + ethanol -> CoA + ethyl acetate in the mitochondrion. mitochondrial ethanol O-acetyltransferase (EC 2.3.1.268), encoded by EAT1. added for FA ester pathways (PR #190)
- 2-oxobutanoate + H+ -> CO2 + propanal in the cytoplasm. pyruvate decarboxylase (aldedyde-forming) (EC 4.1.1.1), encoded by PDC6 or PDC1 or PDC5. added for FA ester pathways (PR #190)
- H+ + NADH + propanal -> NAD + propanol in the cytoplasm. aldehyde dehydrogenase (1-propanol, NAD) (EC 1.1.1.-, 1.1.1.1, 1.1.1.284), encoded by ADH5 or SFA1 or ADH1. added for FA ester pathways (PR #190)
- acetyl-CoA + propanol -> CoA + propyl acetate in the cytoplasm. alcohol acetyltransferase (propanol) (EC 2.3.1.84), encoded by ATF2 or ATF1 or EAT1. added for FA ester pathways (PR #190)
- H+ + NADPH + propanal -> NADP(+) + propanol in the cytoplasm. aldehyde dehydrogenase (1-propanol, NADP) (EC 1.1.1.-, 1.1.1.2), encoded by ADH7 or YPR1 or ADH6. added for FA ester pathways (PR #190)
- H2O + NAD + propanal <-> H+ + NADH + propionate in the cytoplasm. aldehyde dehydrogenase (EC 1.2.1.5), encoded by ALD2 or ALD3 or ALD4. added for FA ester pathways (PR #190)
- H+ + NADH + propanal -> NAD + propanol in the mitochondrion. aldehyde dehydrogenase (1-propanol, NAD) (EC 1.1.1.1), encoded by ADH4 or ADH3. added for FA ester pathways (PR #190)
- 4-methylthio-2-oxobutanoate + H+ <-> CO2 + methional in the cytoplasm. 2-oxo acid decarboxylase (EC 4.1.1.1), encoded by ARO9. added for FA ester pathways (PR #190)
- H+ + NADH + methional -> NAD + methionol in the cytoplasm. aldehyde dehydrogenase (methionol, NAD) (EC 1.1.1.-, 1.1.1.1, 1.1.1.284), encoded by ADH5 or SFA1 or ADH1. added for FA ester pathways (PR #190)
- acetyl-CoA + methionol -> CoA + methionyl acetate in the cytoplasm. alcohol acetyltransferase (methionol) (EC 2.3.1.84), encoded by ATF2 or ATF1 or EAT1. added for FA ester pathways (PR #190)
- H+ + NADPH + methional -> NADP(+) + methionol in the cytoplasm. aldehyde dehydrogenase (methionol, NADP) (EC 1.1.1.-, 1.1.1.2), encoded by ADH7 or YPR1 or ADH6. added for FA ester pathways (PR #190)
- H+ + NADH + methional -> NAD + methionol in the mitochondrion. aldehyde dehydrogenase (methionol, NAD) (EC 1.1.1.1), encoded by ADH4 or ADH3. added for FA ester pathways (PR #190)
- 3-(4-hydroxyphenyl)pyruvate + H+ -> CO2 + (4-hydroxyphenyl)acetaldehyde in the cytoplasm. pyruvate decarboxylase (hydroxy-phenyl) (EC 4.1.1.1), encoded by PDC6 or PDC1 or PDC5. added for FA ester pathways (PR #190)
- H+ + NADH + (4-hydroxyphenyl)acetaldehyde -> NAD + tyrosol in the cytoplasm. aldehyde dehydrogenase (tyrosol, NAD) (EC 1.1.1.-, 1.1.1.1, 1.1.1.284), encoded by ADH5 or SFA1 or ADH1. added for FA ester pathways (PR #190)
- acetyl-CoA + tyrosol -> CoA + tyrosyl acetate in the cytoplasm. alcohol acetyltransferase (tyrosol) (EC 2.3.1.84), encoded by ATF2 or ATF1 or EAT1. added for FA ester pathways (PR #190)
- H+ + NADPH + (4-hydroxyphenyl)acetaldehyde -> NADP(+) + tyrosol in the cytoplasm. aldehyde dehydrogenase (tyrosol, NADP) (EC 1.1.1.-, 1.1.1.2), encoded by ADH7 or YPR1 or ADH6. added for FA ester pathways (PR #190)
- H+ + NADH + (4-hydroxyphenyl)acetaldehyde -> NAD + tyrosol in the mitochondrion. aldehyde dehydrogenase (tyrosol, NAD) (EC 1.1.1.1), encoded by ADH4 or ADH3. added for FA ester pathways (PR #190)
- ATP + CoA + propionate <-> AMP + diphosphate + propionyl-CoA in the peroxisome. short-chain-fatty-acid-CoA ligase (propionate) (EC 6.2.1.3), encoded by FAA1 or FAA2 or FAA3 or FAA4. added for FA ester pathways (PR #190)
- ethanol + propionyl-CoA <-> CoA + ethyl propionate in the mitochondrion. alcohol acyltransferase (propionyl-CoA) (EC 2.3.1.84), encoded by EHT1 or EEB1. added for FA ester pathways (PR #190)

Genes: EHT1, EEB1, ATF2, ATF1, EAT1, PDC6, PDC1, PDC5, ADH5, SFA1, ADH1, ADH4, ADH3, ADH7, YPR1, ADH6, ARO9, ALD2, ALD3, ALD4, FAA1, FAA2, FAA3, FAA4